Path2Models BMID000000141548: Porphyrin and chlorophyll metabolism
Organism: Mycobacterium smegmatis (strain ATCC 700084 / mc(2)155)
46 reactions and 35 genes.
The model assigns no subsystems; reactions are grouped by the KEGG pathway of their KEGG reaction, so a group may be only a fragment of its pathway. Arrows are two-way because the pipeline did not curate directions.

- H2O + heme b + Farnesyl diphosphate ⇌ diphosphate(3-) + ferroheme o in the intracellular. protoheme IX farnesyltransferase (EC 2.5.1.-), encoded by MSMEG_3105. KEGG R07411.
- ferroheme o ⇌ heme a in the intracellular. R07412, encoded by MSMEG_3117. KEGG R07412.
- ATP + L-glutamate + tRNA(Glu) ⇌ diphosphate(3-) + AMP + L-glutamyl-tRNA(Glu) in the intracellular. L-glutamate:tRNA(Glu) ligase (AMP-forming) (EC 6.1.1.17, 6.1.1.24), encoded by MSMEG_2383 or MSMEG_6306. KEGG R05578.
- H(+) + NADPH + L-glutamyl-tRNA(Glu) ⇌ (S)-4-amino-5-oxopentanoic acid zwitterion + NADP(+) + tRNA(Glu) in the intracellular. L-glutamate-semialdehyde: NADP+ oxidoreductase(L-glutamyl-tRNA(Glu)-forming) (EC 1.2.1.70), encoded by MSMEG_0952. KEGG R04109.
- 5-aminolevulinate ⇌ (S)-4-amino-5-oxopentanoic acid zwitterion in the intracellular. (S)-4-Amino-5-oxopentanoate 4,5-aminomutase (EC 5.4.3.8), encoded by MSMEG_0661 or MSMEG_0969 or MSMEG_5970. KEGG R02272.
- H(+) + cobalt-precorrin-6A + NADPH ⇌ NADP(+) + cobalt-dihydro-precorrin 6 in the intracellular. R05812 (EC 1.3.1.54), encoded by MSMEG_3875. KEGG R05812.
- H(+) + H(+) + precorrin-6A + NADPH ⇌ NADP(+) + precorrin-6B in the intracellular. precorrin-6Y:NADP+ oxidoreductase (EC 1.3.1.54), encoded by MSMEG_3875. KEGG R05150.
- 2 H(+) + CO(2) + precorrin-8X(7-) + 2 S-adenosyl-L-homocysteine ⇌ 2 S-adenosyl-L-methionine + precorrin-6B in the intracellular. S-Adenosyl-L-methionine:1-precorrin-6Y C5,15-methyltransferase (C-12-decarboxylating) (EC 2.1.1.132), encoded by MSMEG_3878. KEGG R05149.
- 2 CO(2) + 2 5'-deoxyadenosine + protoporphyrinogen(2-) + 2 L-methionine zwitterion ⇌ 2 S-adenosyl-L-methionine + coproporphyrinogen III(4-) in the intracellular. coproporphyrinogen-III:S-adenosyl-L-methionine oxidoreductase(decarboxylating) (EC 1.3.99.22), encoded by MSMEG_4525. KEGG R06895.
- H(+) + 2 S-adenosyl-L-homocysteine + dihydrosirohydrochlorin ⇌ 2 S-adenosyl-L-methionine + uroporphyrinogen III(8-) in the intracellular. S-adenosyl-L-methionine:uroporphyrin-III C-methyltransferase (EC 2.1.1.107), encoded by MSMEG_0954 or MSMEG_2618. KEGG R03194.
- H(+) + S-adenosyl-L-homocysteine + cobalt-factor III ⇌ S-adenosyl-L-methionine + cobalt-sirohydrochlorin in the intracellular. S-adenosyl-L-methionine:cobalt-factor-II C20-methyltransferase (EC 2.1.1.151), encoded by MSMEG_3873. KEGG R05808.
- S-adenosyl-L-homocysteine + cobalt-precorrin 4 ⇌ S-adenosyl-L-methionine + cobalt-precorrin 3 in the intracellular. R05809 (EC 2.1.1.131), encoded by MSMEG_3873. KEGG R05809.
- H(+) + S-adenosyl-L-homocysteine + cobalt-precorrin 5 ⇌ S-adenosyl-L-methionine + cobalt-precorrin 4 in the intracellular. cobalt-precorrin-4 methyltransferase (EC 2.1.1.133), encoded by MSMEG_3877. KEGG R05810.
- H(+) + precorrin-3A(7-) + S-adenosyl-L-homocysteine ⇌ S-adenosyl-L-methionine + dihydrosirohydrochlorin in the intracellular. S-adenosyl-L-methionine:precorrin-4 C20-methyltransferase (EC 2.1.1.130), encoded by MSMEG_3873. KEGG R03948.
- 2 H(+) + precorrin-4(8-) + S-adenosyl-L-homocysteine ⇌ precorrin-3B(7-) + S-adenosyl-L-methionine in the intracellular. S-adenosyl-L-methionine:precorrin-3B C17-methyltransferase (EC 2.1.1.131), encoded by MSMEG_3873. KEGG R05180.
- H(+) + precorrin-5(8-) + S-adenosyl-L-homocysteine ⇌ precorrin-4(8-) + S-adenosyl-L-methionine in the intracellular. S-adenosyl-L-methionine:precorrin-4 C11 methyltransferase (EC 2.1.1.133), encoded by MSMEG_3877. KEGG R05181.
- 2 H(+) + precorrin-6A + S-adenosyl-L-homocysteine + acetate ⇌ precorrin-5(8-) + S-adenosyl-L-methionine + H2O in the intracellular. R05219 (EC 2.1.1.152), encoded by MSMEG_5548. KEGG R05219.
- H(+) + NADH(2-) + precorrin-3A(7-) + dioxygen ⇌ precorrin-3B(7-) + H2O + NAD(+) in the intracellular. precorrin-3A,NADH:oxygen oxidoreductase (20-hydroxylating) (EC 1.14.13.83), encoded by MSMEG_3871. KEGG R05217.
- H(+) + NADH(2-) + sirohydrochlorin ⇌ NAD(+) + dihydrosirohydrochlorin in the intracellular. S-Adenosyl-L-methionine:uroporphyrin-III C-methyltransferase (EC 1.3.1.76, 2.1.1.107), encoded by MSMEG_2618. KEGG R03947.
- 4 H(+) + uroporphyrinogen III(8-) ⇌ 4 CO(2) + coproporphyrinogen III(4-) in the intracellular. Uroporphyrinogen-III carboxy-lyase (EC 4.1.1.37), encoded by MSMEG_2780. KEGG R03197.
- 4 H(+) + uroporphyrinogen I ⇌ 4 CO(2) + coproporphyrinogen I in the intracellular. Uroporphyrinogen I carboxy-lyase (EC 4.1.1.37), encoded by MSMEG_2780. KEGG R04972.
- 2 H(+) + dioxygen + coproporphyrinogen III(4-) ⇌ 2 CO(2) + 2 H2O + protoporphyrinogen(2-) in the intracellular. Coproporphyrinogen:oxygen oxidoreductase(decarboxylating) (EC 1.3.3.3), encoded by MSMEG_4525. KEGG R03220.
- 3 hydrogen peroxide + Protoporphyrin ⇌ protoporphyrinogen(2-) + 3 dioxygen in the intracellular. protoporphyrinogen-IX:oxygen oxidoreductase (EC 1.3.3.4), encoded by MSMEG_2781. KEGG R03222.
- Protoporphyrin + 3 Menaquinol ⇌ protoporphyrinogen(2-) + 3 Menaquinone in the intracellular. protoporphyrinogen IX:menaquinone oxidoreductase (EC 1.3.5.3), encoded by MSMEG_2781. KEGG R09489.
- H2O + uroporphyrinogen III(8-) ⇌ preuroporphyrinogen(8-) in the intracellular. Hydroxymethylbilane hydro-lyase(cyclizing) (EC 4.2.1.75), encoded by MSMEG_0432 or MSMEG_0954. KEGG R03165.
- H2O + 4 porphobilinogen(1-) ⇌ 4 NH4(+) + preuroporphyrinogen(8-) in the intracellular. porphobilinogen:(4-[2-carboxyethyl]-3-[carboxymethyl]pyrrol-2-yl)methyltransferase (hydrolysing) (EC 2.5.1.61, 4.2.1.24, 4.3.1.8), encoded by MSMEG_0953. KEGG R00084.
- H(+) + GTP + adenosylcobinamide phosphate(1-) ⇌ diphosphate(3-) + adenosylcobinamide-GDP in the intracellular. R05222 (EC 2.7.7.62), encoded by MSMEG_4274. KEGG R05222.
- H(+) + GMP(3-) + adenosylcobalamin ⇌ adenosylcobinamide-GDP + alpha-ribazole in the intracellular. R05223 (EC 2.7.8.26), encoded by MSMEG_4277. KEGG R05223.
- 2 H(+) + heme b ⇌ Fe(2+) + Protoporphyrin in the intracellular. protoheme ferro-lyase (protoporphyrin-forming) (EC 4.99.1.1), encoded by MSMEG_3152. KEGG R00310.
- H(+) + 2 H(+) + siroheme ⇌ Fe(2+) + sirohydrochlorin in the intracellular. S-Adenosyl-L-methionine:uroporphyrin-III C-methyltransferase (EC 4.99.1.4), encoded by MSMEG_2618. KEGG R02864.
- H2O + ATP + Mg(2+) + Protoporphyrin ⇌ 3 H(+) + ADP + phosphate + Mg-protoporphyrin in the intracellular. Magnesium-protoporphyrin IX chelatase (EC 6.6.1.1), encoded by MSMEG_2615 or MSMEG_5512. KEGG R03877.
- H(+) + 2 H2O + porphobilinogen(1-) ⇌ 2 5-aminolevulinate in the intracellular. 5-aminolevulinate hydro-lyase (adding 5-aminolevulinate and cyclizing; porphobilinogen-forming) (EC 4.2.1.24), encoded by MSMEG_0956. KEGG R00036.
- H(+) + precorrin-8X(7-) ⇌ hydrogenobyrinate in the intracellular. Precorrin 8X 11,12-methylmutase (EC 5.4.1.2), encoded by MSMEG_3872. KEGG R05177.
- 2 H2O + 2 ATP + 2 L-glutamine zwitterion + hydrogenobyrinate ⇌ 2 H(+) + 2 ADP + 2 L-glutamate + 2 phosphate + hydrogenobyrinate a,c-diamide in the intracellular. R05224 (EC 6.3.5.9), encoded by MSMEG_2617. KEGG R05224.
- 2 H(+) + 2 ADP + 2 L-glutamate + 2 phosphate + cob(II)yrinic acid a,c diamide(4-) ⇌ cob(II)yrinate(6-) + 2 H2O + 2 ATP + 2 L-glutamine zwitterion in the intracellular. cobyrinate:L-glutamine amido-ligase (ADP-forming) (EC 6.3.5.11), encoded by MSMEG_2617. KEGG R05815.
- cob(II)yrinate(6-) ⇌ cobalt-precorrin-8X in the intracellular. R05814 (EC 5.4.1.2), encoded by MSMEG_3872. KEGG R05814.
- 4 H(+) + 4 ADP + adenosylcobyrate + 4 L-glutamate + 4 phosphate ⇌ adenosylcob(III)yrinate a,c-diamide + 4 H2O + 4 ATP + 4 L-glutamine zwitterion in the intracellular. R05225 (EC 6.3.5.10), encoded by MSMEG_2588. KEGG R05225.
- H(+) + ATP + Cob(I)yrinate a,c diamide ⇌ adenosylcob(III)yrinate a,c-diamide + triphosphate(4-) in the intracellular. ATP:cob(I)yrinic acid-a,c-diamide Cobeta-adenosyltransferase (EC 2.5.1.17), encoded by MSMEG_2616 or MSMEG_4934. KEGG R05220.
- H(+) + cob(I)inamide + ATP ⇌ triphosphate(4-) + adenosylcobinamide in the intracellular. ATP:cobinamide Cobeta-adenosyltransferase (EC 2.5.1.17), encoded by MSMEG_2616 or MSMEG_4934. KEGG R07268.
- H(+) + ADP + adenosylcobinamide phosphate(1-) ⇌ ATP + adenosylcobinamide in the intracellular. R05221 (EC 2.7.1.156), encoded by MSMEG_4274. KEGG R05221.
- H(+) + GTP + adenosylcobinamide ⇌ H(+) + GDP(2-) + adenosylcobinamide phosphate(1-) in the intracellular. R06558 (EC 2.7.1.156), encoded by MSMEG_4274. KEGG R06558.
- H(+) + ADP + adenosylcobinamide phosphate(1-) + phosphate ⇌ (R)-1-ammoniopropan-2-yl phosphate(1-) + ATP + adenosylcobyrate in the intracellular. adenosylcobyric acid:(R)-1-aminopropan-2-yl phosphate ligase (EC 6.3.1.10), encoded by MSMEG_4310. KEGG R06529.
- H(+) + adenosylcobinamide + ADP + phosphate ⇌ (2R)-2-hydroxypropylammonium + ATP + adenosylcobyrate in the intracellular. adenosylcobyric acid:(R)-1-aminopropan-2-ol ligase (ADP-forming) (EC 6.3.1.10), encoded by MSMEG_4310. KEGG R07302.
- H2O + adenosylcobinamide ⇌ (2R)-2-hydroxypropylammonium + adenosylcobyrate in the intracellular. adenosylcobinamide amidohydrolase (EC 3.5.1.90), encoded by MSMEG_4310. KEGG R05226.
- H2O + ATP + Co(2+) + hydrogenobyrinate a,c-diamide ⇌ 3 H(+) + ADP + phosphate + cob(II)yrinic acid a,c diamide(4-) in the intracellular. hydrogenobyrinic-acid-a,c-diamide:cobalt cobalt-ligase (ADP-forming) (EC 6.6.1.2), encoded by MSMEG_3864. KEGG R05227.
- H(+) + alpha-ribazole 5'-phosphate(2-) + nicotinate ⇌ 5,6-dimethylbenzimidazole + nicotinate beta-D-ribonucleotide in the intracellular. Nicotinate-nucleotide:dimethylbenzimidazole phospho-D-ribosyltransferase (EC 2.4.2.21), encoded by MSMEG_4275. KEGG R04148.

Genes: MSMEG_4525, MSMEG_3105, MSMEG_3152, MSMEG_2615, MSMEG_5512, MSMEG_2781, MSMEG_2780, MSMEG_0432, MSMEG_0954, MSMEG_2618, MSMEG_0953, MSMEG_0956, MSMEG_0661, MSMEG_0969, MSMEG_5970, MSMEG_0952, MSMEG_2383, MSMEG_6306, MSMEG_3873, MSMEG_3877, MSMEG_3875, MSMEG_3871, MSMEG_5548, MSMEG_3872, MSMEG_2617, MSMEG_3864, MSMEG_2616, MSMEG_4934, MSMEG_2588, MSMEG_4274, MSMEG_4277, MSMEG_4275, MSMEG_3117, MSMEG_4310, MSMEG_3878